DNA replication - Klebsiella michiganensis RC10
KEGG pathway kmi03030
Organism: Klebsiella michiganensis RC10 (Prokaryotes > Bacteria > Enterobacteria > Klebsiella)
Genes are placed on KEGG's reference pathway by orthology. The organism may not use every step.
Class: Genetic Information Processing > Replication and repair

Genes:
* VW41_13200: DNA polymerase III subunit theta [K02345; EC 2.7.7.7]
* VW41_04050: DNA polymerase III subunit epsilon [K02342; EC 2.7.7.7]
* dnaE (VW41_03890): DNA polymerase III subunit alpha [K02337; EC 2.7.7.7]
* VW41_16725: DNA polymerase III subunits gamma and tau [K02343; EC 2.7.7.7]
* VW41_08195: DNA polymerase III subunit delta' [K02341; EC 2.7.7.7]
* holA (VW41_05725): DNA polymerase III subunit delta [K02340; EC 2.7.7.7]
* VW41_02945: DNA polymerase III subunit psi [K02344; EC 2.7.7.7]
* VW41_20825: DNA polymerase III subunit chi [K02339; EC 2.7.7.7]
* VW41_22955: DNA polymerase III subunit beta [K02338; EC 2.7.7.7]
* VW41_00780: DNA helicase [K02314; EC 5.6.2.3]
* dnaG (VW41_02765): DNA primase [K02316; EC 2.7.7.101]
* VW41_00810: single-stranded DNA-binding protein [K03111]
* VW41_02005: single-stranded DNA-binding protein [K03111]
* VW41_04045: ribonuclease H [K03469; EC 3.1.26.4]
* rnhB (VW41_03885): ribonuclease HII [K03470; EC 3.1.26.4]
* VW41_00045: DNA polymerase I [K02335; EC 2.7.7.7]
* ligB (VW41_00145): NAD-dependent DNA ligase LigB [K01972; EC 6.5.1.2]
* ligA (VW41_16230): NAD-dependent DNA ligase LigA [K01972; EC 6.5.1.2]
